Inositol phosphate metabolism in Firmicutes bacterium CAG:194 (metagenomic species pangenome msp_0168)
Subsystem of Gut microbiome atlas model msp_0168, a genome-scale metabolic model of Firmicutes bacterium CAG:194 (metagenomic species pangenome msp_0168). It holds 6 reactions.
The model file names no subsystems; reactions are grouped by the subsystem or pathway that their identifiers have in BiGG, VMH, KEGG or MetaCyc, so a group may be only a fragment of its pathway.

1. myo-Inositol 1-phosphate phosphahydrolase (rxn00881), EC 3.1.3.25
   H2O + Inositol 1-phosphate -> Phosphate + H+ + L-Inositol  (cytosol)

2. myo-Inositol 4-phosphate phosphahydrolase (rxn00882), EC 3.1.3.25
   H2O + Inositol 4-phosphate -> Phosphate + H+ + L-Inositol  (cytosol)

3. myo-Inositol-hexakisphosphate 3-phosphohydrolase (rxn02417), EC 3.1.3.8, 3.1.3.62
   H2O + Phytate -> Phosphate + H+ + Inositol 1,2,4,5,6-pentakisphosphate  (cytosol)

4. ATP:5-dehydro-2-deoxy-D-gluconate 6-phosphotransferase (rxn03023), EC 2.7.1.92
   ATP + 5-Dehydro-2-deoxy-D-gluconate -> ADP + DKHP  (cytosol)

5. ATP:1-Phosphatidyl-1D-myo-inositol 4-phosphotransferase (rxn06365), EC 2.7.1.67
   ATP + 1-Phosphatidyl-myo-inositol -> ADP + Phosphatidylinositol 4-phosphate  (cytosol)

6. rxn12147, EC 3.7.1.-, 3.7.1.22
   H2O + DKDI -> H+ + 5-Deoxy glucuronic acid  (cytosol)